One subsystem of Mycoplasma_L_sp__MAG_01__testmultiplegenomes_RAST_fbamodel_SEED_model (TheMEMOLab/SalmonMicrobialGenomeAtlas_SMGA), a genome-scale metabolic model of an organism or community that the file does not name: 3 reactions and 6 genes.
The model file names no subsystems; reactions are grouped by the subsystem or pathway that their identifiers have in BiGG, VMH, KEGG or MetaCyc, so a group may be only a fragment of its pathway.

1. L cysteinylglycine dipeptidase, EC 3.4.11.1, 3.4.11.2, 3.4.11.23
   H2O + Cys-Gly <-> Glycine + L-Cysteine  (cytosol_0)
   Genes: Mycoplasma_L_sp._MAG_01__testmultiplegenomes.RAST.CDS.758 or Mycoplasma_L_sp._MAG_01__testmultiplegenomes.RAST.CDS.896 or (Mycoplasma_L_sp._MAG_01__testmultiplegenomes.RAST.CDS.1170 or Mycoplasma_L_sp._MAG_01__testmultiplegenomes.RAST.CDS.1169 or Mycoplasma_L_sp._MAG_01__testmultiplegenomes.RAST.CDS.1168)

2. glutathione gamma glutamylaminopeptidase, EC 2.3.2.2, 3.4.19.13
   L-Glutamate + Cys-Gly -> GSH + H2O  (cytosol_0)
   Genes: unknown gene

3. Glutathione:hydrogen-peroxide oxidoreductase, EC 1.11.1.9
   H2O2 + 2 GSH -> 2 H2O + Oxidized glutathione  (cytosol_0)
   Genes: Mycoplasma_L_sp._MAG_01__testmultiplegenomes.RAST.CDS.523

Subsystem: Glutathione metabolism